One subsystem of NT5074 (franciscozorrilla/melanie_screen_GEMs), a genome-scale metabolic model of an organism or community that the file does not name: 8 reactions and 3 genes.
The model file names no subsystems; reactions are grouped by the subsystem or pathway that their identifiers have in BiGG, VMH, KEGG or MetaCyc, so a group may be only a fragment of its pathway.

- FADH2 + O2 + 4-Hydroxyphenylacetate → FAD + H2O + 3-4-Dihydroxyphenylacetate in the cytosol. 4 hydroxyphenylacetate 3 monooxygenase FADH2 (EC 1.14.14.9), encoded by NZ_CP050956_1_3522.
- O2 + 3-4-Dihydroxyphenylacetate → H+ + 2-Hydroxy-5-carboxymethylmuconate-Semialdehyde in the cytosol. 3 4 dihydroxyphenylacetate 2 3 dioxygenase (EC 1.13.11.15), encoded by NZ_CP050956_1_2034.
- H2O + NAD+ + 2-Hydroxy-5-carboxymethylmuconate-Semialdehyde → 2 H+ + NADH + 5-Carboxymethyl-2-hydroxymuconate in the cytosol. 4 carboxy 2 hydroxymuconate 6 semialdehyde dehydrogenase (EC 1.2.1.60), no gene assigned.
- 5-Carboxymethyl-2-hydroxymuconate → 5-Carboxy-2-oxohept-3-enedioate in the cytosol. 5 carboxymethyl 2 hydroxymuconate delta isomerase (EC 5.3.3.10), no gene assigned.
- H+ + 5-Carboxy-2-oxohept-3-enedioate → CO2 + 2-Hydroxyhepta-2-4-dienedioate in the cytosol. 5 carboxy 2 oxohept 3 enedioate decarboxylation, encoded by NZ_CP050956_1_1047.
- H2O + 2-Hydroxyhepta-2-4-dienedioate → 4-Hydroxy-2-ketopimelate in the cytosol. 2hh24dd hydratase, no gene assigned.
- 4-Hydroxy-2-ketopimelate → Pyruvate + Succinic semialdehyde in the cytosol. 4h2kpi Lyase (EC 4.1.2.52), no gene assigned.
- H+ + NADH + O2 + 4-Hydroxyphenylacetate → H2O + NAD+ + 3-4-Dihydroxyphenylacetate in the cytosol. 4 hydroxyphenylacetate 3 monooxygenase nadh (EC 1.14.14.9), encoded by NZ_CP050956_1_3522.

Subsystem: 4 hydroxyphenylacetate catabolism